39778.224 (emmamglass/Bacterial_Pathogens_GENRE_Database): Ubiquinone and other terpenoid-quinone biosynthesis
Organism: Veillonella dispar
20 reactions and 19 genes.
The model file names no subsystems; reactions are grouped by the subsystem or pathway that their identifiers have in BiGG, VMH, KEGG or MetaCyc, so a group may be only a fragment of its pathway.
Identifiers like vdn:NCTC11831_00788 are KEGG genes, often of other species, which seem to stand in for this genome's matching genes.

1. Tyrosine Transaminase, EC 2.6.1.1, 2.6.1.5, 2.6.1.57
   2-Oxoglutarate + L-Tyrosine ⇌ p-hydroxyphenylpyruvate + L-Glutamate  (cytosol)
   Genes: vdn:NCTC11831_00788 or mdv:C5Q96_00430 or vdn:NCTC11831_00056 or vdn:NCTC11831_00128

2. R08774, EC 2.1.1.201
   2-Polyprenyl-6-methoxy-1,4-benzoquinone + S-Adenosyl-L-methionine ⇌ 2-Polyprenyl-3-methyl-6-methoxy-1,4-benzoquinone + S-Adenosyl-homocysteine + H+  (cytosol)
   Genes: vdn:NCTC11831_00447 or crs:FQB35_03005 or lgc:A9176_02220

3. S-Adenosyl-L-Methione:Demethylmenaquinone Methyltransferase, EC 2.1.1.163
   S-Adenosyl-L-methionine + 2dmmq7 ⇌ S-Adenosyl-homocysteine + H+ + mql7  (cytosol)
   Genes: vdn:NCTC11831_00447 or crs:FQB35_03005 or lgc:A9176_02220

4. S-adenosyl-L-methione:demethylmenaquinol methyltransferase, EC 2.1.1.163
   Demethylmenaquinol + S-Adenosyl-L-methionine ⇌ S-Adenosyl-homocysteine + H+ + Menaquinol  (cytosol)
   Genes: vdn:NCTC11831_00447 or crs:FQB35_03005 or lgc:A9176_02220

5. Nadh:Menaquinone Oxidoreductase, EC 1.6.5.2
   mql7 + NADH + H+ ⇌ Menaquinol + NAD  (cytosol)
   Genes: mpd:MCP_2752

6. rxn03397_c, EC 2.1.1.201
   2-Octaprenyl-6-methoxy-1,4-benzoquinone + S-Adenosyl-L-methionine → 2-Octaprenyl-3-methyl-6-methoxy-1,4-benzoquinone + S-Adenosyl-homocysteine + H+  (cytosol)
   Genes: vdn:NCTC11831_00447 or crs:FQB35_03005 or lgc:A9176_02220

7. R07501, EC 2.1.1.-, 2.1.1.295
   2-Methyl-6-phytylquinol + S-Adenosyl-L-methionine → 2,3-Dimethyl-5-phytylquinol + S-Adenosyl-homocysteine + H+  (cytosol)
   Genes: scar:DWB96_02690

8. RXN-2562, EC 2.1.1.95
   delta-Tocopherol + S-Adenosyl-L-methionine → beta-Tocopherol + S-Adenosyl-homocysteine + H+  (cytosol)
   Genes: cyt:cce_3547

9. S-adenosyl-L-methionine:gamma-tocopherol 5-O-methyltransferase, EC 2.1.1.95
   gamma-Tocopherol + S-Adenosyl-L-methionine → Vitamin E + S-Adenosyl-homocysteine + H+  (cytosol)
   Genes: cyt:cce_3547

10. 4-Hydroxybenzoyl-CoA hydrolase, EC 3.1.2.23
   4-Hydroxybenzoyl-CoA + H2O → 4-Hydroxybenzoate + CoA + H+  (cytosol)
   Genes: pbm:CL52_13830

11. Menf, EC 5.4.4.2, 5.4.99.6
   Chorismate ⇌ Isochorismate  (cytosol)
   Genes: vdn:NCTC11831_00355

12. Sephchc Synthase, EC 2.2.1.9
   Isochorismate + 2-Oxoglutarate + H+ → 2-Succinyl-5-enolpyruvyl-6-hydroxy-3-cyclohexene-1-carboxylate + CO2  (cytosol)
   Genes: vdn:NCTC11831_00356

13. 5-Enolpyruvoyl-6-Hydroxy-2-Succinylcyclohex-3-Ene-1-Carboxylate Pyruvate-Lyase [(1R,6R)-6-Hydroxy-2-Succinylcyclohexa-2,4-Diene-1-Carboxylate-Forming], EC 4.2.99.20
   2-Succinyl-5-enolpyruvyl-6-hydroxy-3-cyclohexene-1-carboxylate → Pyruvate + SHCHC  (cytosol)
   Genes: vdn:NCTC11831_00357

14. (1R,6R)-6-hydroxy-2-succinylcyclohexa-2,4-diene-1-carboxylate hydrolyase (2-succinylbenzoate-forming), EC 4.2.1.113
   SHCHC → H2O + Succinylbenzoate  (cytosol)
   Genes: vdn:NCTC11831_00360

15. O-Succinylbenzoate:CoA ligase (AMP-forming), EC 6.2.1.26
   Succinylbenzoate + ATP + CoA → Succinylbenzoyl-CoA + PPi + AMP + H+  (cytosol)
   Genes: vdn:NCTC11831_00359

16. Naphthoate Synthase, EC 4.1.3.36
   Succinylbenzoyl-CoA + H+ ⇌ 1,4-Dihydroxy-2-naphthoyl-CoA + H2O  (cytosol)
   Genes: vdn:NCTC11831_00358

17. 1,4-dihydroxy-2-naphthoyl-CoA hydrolase, EC 3.1.2.28
   H2O + 1,4-Dihydroxy-2-naphthoyl-CoA → CoA + H+ + 1-4-Dihydroxy-2-naphthoate  (cytosol)
   Genes: vdn:NCTC11831_00361

18. rxn04673, EC 2.5.1.-
   1-4-Dihydroxy-2-naphthoate + Phytyl diphosphate → Demethylphylloquinone + CO2 + PPi + 2 H+  (cytosol)
   Genes: vdn:NCTC11831_00394

19. rxn04674, EC 2.1.1.163
   S-Adenosyl-L-methionine + Demethylphylloquinone → S-Adenosyl-homocysteine + H+ + Vitamin K1  (cytosol)
   Genes: vdn:NCTC11831_00447 or crs:FQB35_03005 or lgc:A9176_02220

20. Nadh:Phylloquinone Oxidoreductase, EC 1.6.5.2
   Vitamin K1 + AH2 ⇌ Phytonadiol + A  (cytosol)
   Genes: mpd:MCP_2752